Pathway: Fatty acid metabolism - Streptococcus pyogenes SSI-1 (serotype M3)
KEGG pathway sps01212
Organism: Streptococcus pyogenes SSI-1 (serotype M3) (Prokaryotes > Bacteria > Bacilli > Streptococcus)
The steps and any description are KEGG's general ones. This genome's genes are matched to them by orthology.
Class: Pathway map

Fatty acid biosynthesis, elongation (module M00083, complete in this genome):
1) Acetyl-[acyl-carrier protein] + Malonyl-[acyl-carrier protein] => Acetoacetyl-[acp]. Acetyl-[acyl-carrier protein] + Malonyl-[acyl-carrier protein] <=> Acetoacetyl-[acp] + CO2 + Acyl-carrier protein (R04355, EC 2.3.1.179). Catalysed by 3-oxoacyl-[acyl-carrier-protein] synthase II: SPs0344.
2) Acetoacetyl-[acp] => (3R)-3-Hydroxybutanoyl-[acyl-carrier protein]. (3R)-3-Hydroxybutanoyl-[acyl-carrier protein] + NADP+ <=> Acetoacetyl-[acp] + NADPH + H+ (R04533, EC 1.1.1.100). Catalysed by 3-oxoacyl-[acyl-carrier protein] reductase: SPs0343, SPs1548.
3) (3R)-3-Hydroxybutanoyl-[acyl-carrier protein] => But-2-enoyl-[acyl-carrier protein]. (3R)-3-Hydroxybutanoyl-[acyl-carrier protein] <=> But-2-enoyl-[acyl-carrier protein] + H2O (R04428, EC 4.2.1.59). Catalysed by 3-hydroxyacyl-[acyl-carrier-protein] dehydratase: SPs0346.
4) But-2-enoyl-[acyl-carrier protein] => Butyryl-[acp]. Butyryl-[acp] + NAD+ <=> But-2-enoyl-[acyl-carrier protein] + NADH + H+ (R04429, EC 1.3.1.9). Catalysed by enoyl-[acyl-carrier protein] reductase II: SPs0341.
5) Butyryl-[acp] + Malonyl-[acyl-carrier protein] => 3-Oxohexanoyl-[acp]. Butyryl-[acp] + Malonyl-[acyl-carrier protein] <=> 3-Oxohexanoyl-[acp] + CO2 + Acyl-carrier protein (R04952, EC 2.3.1.179). Catalysed by 3-oxoacyl-[acyl-carrier-protein] synthase II: SPs0344.
6) 3-Oxohexanoyl-[acp] => (3R)-3-Hydroxyhexanoyl-[acyl-carrier protein]. (3R)-3-Hydroxyhexanoyl-[acyl-carrier protein] + NADP+ <=> 3-Oxohexanoyl-[acp] + NADPH + H+ (R04953, EC 1.1.1.100). Catalysed by 3-oxoacyl-[acyl-carrier protein] reductase: SPs0343, SPs1548.
7) (3R)-3-Hydroxyhexanoyl-[acyl-carrier protein] => trans-Hex-2-enoyl-[acp]. (3R)-3-Hydroxyhexanoyl-[acyl-carrier protein] <=> trans-Hex-2-enoyl-[acp] + H2O (R04954, EC 4.2.1.59). Catalysed by 3-hydroxyacyl-[acyl-carrier-protein] dehydratase: SPs0346.
8) trans-Hex-2-enoyl-[acp] => Hexanoyl-[acp]. Hexanoyl-[acp] + NAD+ <=> trans-Hex-2-enoyl-[acp] + NADH + H+ (R04955, EC 1.3.1.9). Catalysed by enoyl-[acyl-carrier protein] reductase II: SPs0341.
9) Hexanoyl-[acp] + Malonyl-[acyl-carrier protein] => 3-Oxooctanoyl-[acp]. Hexanoyl-[acp] + Malonyl-[acyl-carrier protein] <=> 3-Oxooctanoyl-[acp] + CO2 + Acyl-carrier protein (R04957, EC 2.3.1.179). Catalysed by 3-oxoacyl-[acyl-carrier-protein] synthase II: SPs0344.
10) 3-Oxooctanoyl-[acp] => (3R)-3-Hydroxyoctanoyl-[acyl-carrier protein]. (3R)-3-Hydroxyoctanoyl-[acyl-carrier protein] + NADP+ <=> 3-Oxooctanoyl-[acp] + NADPH + H+ (R04536, EC 1.1.1.100). Catalysed by 3-oxoacyl-[acyl-carrier protein] reductase: SPs0343, SPs1548.
11) (3R)-3-Hydroxyoctanoyl-[acyl-carrier protein] => trans-Oct-2-enoyl-[acp]. (3R)-3-Hydroxyoctanoyl-[acyl-carrier protein] <=> trans-Oct-2-enoyl-[acp] + H2O (R04537, EC 4.2.1.59). Catalysed by 3-hydroxyacyl-[acyl-carrier-protein] dehydratase: SPs0346.
12) trans-Oct-2-enoyl-[acp] => Octanoyl-[acp]. Octanoyl-[acp] + NAD+ <=> trans-Oct-2-enoyl-[acp] + NADH + H+ (R04958, EC 1.3.1.9). Catalysed by enoyl-[acyl-carrier protein] reductase II: SPs0341.
13) Octanoyl-[acp] + Malonyl-[acyl-carrier protein] => 3-Oxodecanoyl-[acp]. Octanoyl-[acp] + Malonyl-[acyl-carrier protein] <=> 3-Oxodecanoyl-[acp] + CO2 + Acyl-carrier protein (R04960, EC 2.3.1.179). Catalysed by 3-oxoacyl-[acyl-carrier-protein] synthase II: SPs0344.
14) 3-Oxodecanoyl-[acp] => (3R)-3-Hydroxydecanoyl-[acyl-carrier protein]. (3R)-3-Hydroxydecanoyl-[acyl-carrier protein] + NADP+ <=> 3-Oxodecanoyl-[acp] + NADPH (R04534, EC 1.1.1.100). Catalysed by 3-oxoacyl-[acyl-carrier protein] reductase: SPs0343, SPs1548.
15) (3R)-3-Hydroxydecanoyl-[acyl-carrier protein] => trans-Dec-2-enoyl-[acp]. (3R)-3-Hydroxydecanoyl-[acyl-carrier protein] <=> trans-Dec-2-enoyl-[acp] + H2O (R04535, EC 4.2.1.59). Catalysed by 3-hydroxyacyl-[acyl-carrier-protein] dehydratase: SPs0346.
16) trans-Dec-2-enoyl-[acp] => Decanoyl-[acp]. Decanoyl-[acp] + NAD+ <=> trans-Dec-2-enoyl-[acp] + NADH + H+ (R04961, EC 1.3.1.9). Catalysed by enoyl-[acyl-carrier protein] reductase II: SPs0341.
17) Decanoyl-[acp] + Malonyl-[acyl-carrier protein] => 3-Oxododecanoyl-[acp]. Decanoyl-[acp] + Malonyl-[acyl-carrier protein] <=> 3-Oxododecanoyl-[acp] + CO2 + Acyl-carrier protein (R04963, EC 2.3.1.179). Catalysed by 3-oxoacyl-[acyl-carrier-protein] synthase II: SPs0344.
18) 3-Oxododecanoyl-[acp] => (3R)-3-Hydroxydodecanoyl-[acyl-carrier protein]. (3R)-3-Hydroxydodecanoyl-[acyl-carrier protein] + NADP+ <=> 3-Oxododecanoyl-[acp] + NADPH + H+ (R04964, EC 1.1.1.100). Catalysed by 3-oxoacyl-[acyl-carrier protein] reductase: SPs0343, SPs1548.
19) (3R)-3-Hydroxydodecanoyl-[acyl-carrier protein] => trans-Dodec-2-enoyl-[acp]. (3R)-3-Hydroxydodecanoyl-[acyl-carrier protein] <=> trans-Dodec-2-enoyl-[acp] + H2O (R04965, EC 4.2.1.59). Catalysed by 3-hydroxyacyl-[acyl-carrier-protein] dehydratase: SPs0346.
20) trans-Dodec-2-enoyl-[acp] => Dodecanoyl-[acyl-carrier protein]. Dodecanoyl-[acyl-carrier protein] + NAD+ <=> trans-Dodec-2-enoyl-[acp] + NADH + H+ (R04724, EC 1.3.1.9). Catalysed by enoyl-[acyl-carrier protein] reductase II: SPs0341.
21) Dodecanoyl-[acyl-carrier protein] + Malonyl-[acyl-carrier protein] => 3-Oxotetradecanoyl-[acp]. Dodecanoyl-[acyl-carrier protein] + Malonyl-[acyl-carrier protein] <=> 3-Oxotetradecanoyl-[acp] + CO2 + Acyl-carrier protein (R04726, EC 2.3.1.179). Catalysed by 3-oxoacyl-[acyl-carrier-protein] synthase II: SPs0344.
22) 3-Oxotetradecanoyl-[acp] => (3R)-3-Hydroxytetradecanoyl-[acyl-carrier protein]. (3R)-3-Hydroxytetradecanoyl-[acyl-carrier protein] + NADP+ <=> 3-Oxotetradecanoyl-[acp] + NADPH + H+ (R04566, EC 1.1.1.100). Catalysed by 3-oxoacyl-[acyl-carrier protein] reductase: SPs0343, SPs1548.
23) (3R)-3-Hydroxytetradecanoyl-[acyl-carrier protein] => trans-Tetradec-2-enoyl-[acp]. (3R)-3-Hydroxytetradecanoyl-[acyl-carrier protein] <=> trans-Tetradec-2-enoyl-[acp] + H2O (R04568, EC 4.2.1.59). Catalysed by 3-hydroxyacyl-[acyl-carrier-protein] dehydratase: SPs0346.
24) trans-Tetradec-2-enoyl-[acp] => Tetradecanoyl-[acp]. Tetradecanoyl-[acp] + NAD+ <=> trans-Tetradec-2-enoyl-[acp] + NADH + H+ (R04966, EC 1.3.1.9). Catalysed by enoyl-[acyl-carrier protein] reductase II: SPs0341.
25) Tetradecanoyl-[acp] + Malonyl-[acyl-carrier protein] => 3-Oxohexadecanoyl-[acp]. Tetradecanoyl-[acp] + Malonyl-[acyl-carrier protein] <=> 3-Oxohexadecanoyl-[acp] + CO2 + Acyl-carrier protein (R04968, EC 2.3.1.179). Catalysed by 3-oxoacyl-[acyl-carrier-protein] synthase II: SPs0344.
26) 3-Oxohexadecanoyl-[acp] => (3R)-3-Hydroxypalmitoyl-[acyl-carrier protein]. (3R)-3-Hydroxypalmitoyl-[acyl-carrier protein] + NADP+ <=> 3-Oxohexadecanoyl-[acp] + NADPH + H+ (R04543, EC 1.1.1.100). Catalysed by 3-oxoacyl-[acyl-carrier protein] reductase: SPs0343, SPs1548.
27) (3R)-3-Hydroxypalmitoyl-[acyl-carrier protein] => trans-Hexadec-2-enoyl-[acp]. (3R)-3-Hydroxypalmitoyl-[acyl-carrier protein] <=> trans-Hexadec-2-enoyl-[acp] + H2O (R04544, EC 4.2.1.59). Catalysed by 3-hydroxyacyl-[acyl-carrier-protein] dehydratase: SPs0346.
28) trans-Hexadec-2-enoyl-[acp] => Hexadecanoyl-[acp]. Hexadecanoyl-[acp] + NAD+ <=> trans-Hexadec-2-enoyl-[acp] + NADH + H+ (R04969, EC 1.3.1.9). Catalysed by enoyl-[acyl-carrier protein] reductase II: SPs0341.

Fatty acid biosynthesis, initiation (module M00082, complete in this genome):
1) Acetyl-CoA => Malonyl-CoA. ATP + Acetyl-CoA + HCO3- <=> ADP + Orthophosphate + Malonyl-CoA (R00742, EC 6.4.1.2). Catalysed by acetyl-CoA carboxylase, biotin carboxylase subunit: SPs0347; acetyl-CoA carboxylase carboxyl transferase subunit alpha: SPs0349; acetyl-CoA carboxylase carboxyl transferase subunit beta: SPs0348; acetyl-CoA carboxylase biotin carboxyl carrier protein: SPs0345.
2) Malonyl-CoA => Malonyl-[acyl-carrier protein]. Malonyl-CoA + Acyl-carrier protein <=> CoA + Malonyl-[acyl-carrier protein] (R01626, EC 2.3.1.39). Catalysed by [acyl-carrier-protein] S-malonyltransferase: SPs0342.
3) From the substrate of step 1: Acetyl-CoA => Acetyl-[acyl-carrier protein]. Reaction R01624. No gene is listed for this step.
4) Acetyl-[acyl-carrier protein] + Malonyl-[acyl-carrier protein] => Acetoacetyl-[acp]. Reaction R04355 (SPs0344), as in step 1 of module M00083.
  Alternative to steps 3-4: Acetyl-CoA + Malonyl-[acyl-carrier protein] => Acetoacetyl-[acp]. Acetyl-CoA + Malonyl-[acyl-carrier protein] <=> Acetoacetyl-[acp] + CoA + CO2 (R10707, EC 2.3.1.180). Catalysed by 3-oxoacyl-[acyl-carrier-protein] synthase III: SPs0339.

Further reactions:
  3-Oxohexanoyl-CoA <=> Butanoyl-CoA + Acetyl-CoA. Acetyl-CoA + Butanoyl-CoA <=> CoA + 3-Oxohexanoyl-CoA (R01177, EC 2.3.1.9). Catalysed by acetyl-CoA C-acetyltransferase: SPs0110, SPs0484, SPs1484.
  Acetoacetyl-CoA <=> Acetyl-CoA. 2 Acetyl-CoA <=> CoA + Acetoacetyl-CoA (R00238, EC 2.3.1.9). Catalysed by acetyl-CoA C-acetyltransferase: SPs0110, SPs0484, SPs1484.
  Hexadecanoyl-[acp] => 3-Oxostearoyl-[acp]. Hexadecanoyl-[acp] + Malonyl-[acyl-carrier protein] <=> 3-Oxostearoyl-[acp] + Acyl-carrier protein + CO2 (R07762, EC 2.3.1.179). Catalysed by 3-oxoacyl-[acyl-carrier-protein] synthase II: SPs0344.
  3-Oxostearoyl-[acp] => (3R)-3-Hydroxyoctadecanoyl-[acyl-carrier protein]. 3-Oxostearoyl-[acp] + NADPH + H+ <=> (3R)-3-Hydroxyoctadecanoyl-[acyl-carrier protein] + NADP+ (R07763, EC 1.1.1.100). Catalysed by 3-oxoacyl-[acyl-carrier protein] reductase: SPs0343, SPs1548.
  (3R)-3-Hydroxyoctadecanoyl-[acyl-carrier protein] => (2E)-Octadecenoyl-[acp]. (3R)-3-Hydroxyoctadecanoyl-[acyl-carrier protein] <=> (2E)-Octadecenoyl-[acp] + H2O (R07764, EC 2.3.1.-, 4.2.1.-). Catalysed by 3-hydroxyacyl-[acyl-carrier-protein] dehydratase: SPs0346.
  (2E)-Octadecenoyl-[acp] => Octadecanoyl-[acyl-carrier protein]. (2E)-Octadecenoyl-[acp] + NADH + H+ <=> Octadecanoyl-[acyl-carrier protein] + NAD+ (R07765, EC 1.3.1.9). Catalysed by enoyl-[acyl-carrier protein] reductase II: SPs0341.

Modules complete in this genome:
  Fatty acid biosynthesis, initiation (M00082)
  Fatty acid biosynthesis, elongation (M00083)

Related pathways:
  Citrate cycle (TCA cycle)
